D-Glutamine and D-glutamate metabolism in Afipia carboxidovorans OM5
Subsystem of KBase model GCF_000218565.1, a genome-scale metabolic model of Afipia carboxidovorans OM5. It holds 3 reactions and 3 genes.
The model file names no subsystems; reactions are grouped by the subsystem or pathway that their identifiers have in BiGG, VMH, KEGG or MetaCyc, so a group may be only a fragment of its pathway.

1. UDP-N-acetylmuramate:L-alanine ligase (ADP-forming) (rxn02286_c0), EC 6.3.2.8
   ATP + L-Alanine + UDP-MurNAc => ADP + Phosphate + H+ + UDP-N-acetylmuramoyl-L-alanine  (cytosol)
   Genes: OCA5_RS13735

2. UDP-N-acetylmuramoyl-L-alanine:D-glutamate ligase(ADP-forming) (rxn02008_c0), EC 6.3.2.9
   ATP + D-Glutamate + UDP-N-acetylmuramoyl-L-alanine => ADP + Phosphate + H+ + UDP-N-acetylmuramoyl-L-alanyl-D-glutamate  (cytosol)
   Genes: OCA5_RS13750

3. glutamate racemase (rxn00193_c0), EC 5.1.1.3
   L-Glutamate <=> D-Glutamate  (cytosol)
   Genes: OCA5_RS12755

Genes: OCA5_RS13735, OCA5_RS13750, OCA5_RS12755